One subsystem of 2015_07_20_model (marichards/methanococcus), a genome-scale metabolic model of an organism or community that the file does not name: 11 reactions and 12 genes.

1. IMP 1,2-hydrolase (decyclizing), EC 3.5.4.10
   H2O + IMP ⇌ FAICAR  (cytosol)
   Genes: mmp1373 or mmp1310

2. N6-(1,2-Dicarboxyethyl)AMP AMP-lyase, EC 4.3.2.2
   Adenylosuccinate ⇌ Fumarate + AMP  (cytosol)
   Genes: mmp0971

3. 1-(5'-Phosphoribosyl)-5-amino-4-(N-succinocarboxamide)-imidazole, EC 4.3.2.2
   SAICAR ⇌ Fumarate + AICAR  (cytosol)
   Genes: mmp0971

4. 5-Phosphoribosylamine:pyrophosphate phosphoribosyltransferase, EC 2.4.2.14
   H2O + L-Glutamine + PRPP → PPi + L-Glutamate + 5-Phosphoribosylamine  (cytosol)
   Genes: mmp1146

5. 5-Phospho-D-ribosylamine:glycine ligase (ADP-forming), EC 6.3.4.13
   ATP + Glycine + 5-Phosphoribosylamine → H + Phosphate + ADP + GAR  (cytosol)
   Genes: mmp0392

6. glycinamide ribonucleotide transformylase, EC 2.1.2.-
   Formate + ATP + GAR → H + Phosphate + ADP + N-Formyl-GAR  (cytosol)
   Genes: mmp0123

7. 5'-Phosphoribosylformylglycinamide:L-glutamine amido-ligase, EC 6.3.5.3
   H2O + ATP + L-Glutamine + N-Formyl-GAR → H + Phosphate + ADP + 5'-Phosphoribosylformylglycinamidine + L-Glutamate  (cytosol)
   Genes: mmp0178 and (mmp0179 or mmp0882) and mmp0179

8. 2-(Formamido)-N1-(5-phosphoribosyl)acetamidine cyclo-ligase, EC 6.3.3.1
   ATP + 5'-Phosphoribosylformylglycinamidine ⇌ H + Phosphate + ADP + AIR  (cytosol)
   Genes: mmp1254 or mmp0882

9. NCAIR synthetase and NCAIR mutase
   ATP + AIR + H2CO3 → H + Phosphate + 5'-Phosphoribosyl-4-carboxy-5-aminoimidazole + ADP  (cytosol)
   Genes: mmp0282

10. 1-(5-Phosphoribosyl)-5-amino-4-carboxyimidazole:L-aspartate ligase, EC 6.3.2.6
   5'-Phosphoribosyl-4-carboxy-5-aminoimidazole + ATP + L-Aspartate ⇌ 2 H + Phosphate + ADP + SAICAR  (cytosol)
   Genes: mmp0540

11. 1-(5-Phospho-D-ribosyl)-5-amino-4-imidazolecarboxylate carboxy-lyase, EC 4.1.1.21
   H + 5'-Phosphoribosyl-4-carboxy-5-aminoimidazole → CO2 + AIR  (cytosol)
   Genes: mmp0282

Subsystem: De Novo Purine Biosynthesis